One subsystem of 712888.0 (lanl/friendlyNets), a genome-scale metabolic model of Actinobaculum sp. oral taxon 183: 16 reactions and 10 genes.
The model file names no subsystems; reactions are grouped by the subsystem or pathway that their identifiers have in BiGG, VMH, KEGG or MetaCyc, so a group may be only a fragment of its pathway.

- 2-C-methyl-D-erythritol4-phosphate + NADP ⇌ 1-deoxy-D-xylulose5-phosphate + NADPH + H+ in the cytosol. 1-Deoxy-D-xylulose-5-phosphate isomeroreductase (EC 1.1.1.267), encoded by ERH17203.1.
- CTP + 2-C-methyl-D-erythritol4-phosphate → PPi + 4--cytidine5-diphospho-2-C-methyl-D-erythritol in the cytosol. CTP: 2-C-Methyl-D-erythritol 4-phosphate cytidylyltransferase (EC 2.7.7.60), encoded by ERH17799.1.
- 4--cytidine5-diphospho-2-C-methyl-D-erythritol + ATP → ADP + H+ + 2-phospho-4--cytidine5-diphospho-2-C-methyl-D-erythritol in the cytosol. ATP:4-(Cytidine 5'-diphospho)-2-C-methyl-D-erythritol 2-phosphotransferase (EC 2.7.1.148), encoded by ERH19016.1.
- 2-phospho-4--cytidine5-diphospho-2-C-methyl-D-erythritol ⇌ 2-C-methyl-D-erythritol2-4-cyclodiphosphate + CMP in the cytosol. 2-Phospho-4-(cytidine 5'-diphospho)-2-C-methyl-D-erythritol CMP-lyase (cyclizing) (EC 4.6.1.12), encoded by ERH17800.1.
- 2 H+ + 2-C-methyl-D-erythritol2-4-cyclodiphosphate + 2 Reducedferredoxin → H2O + 1-Hydroxy-2-methyl-2-butenyl 4-diphosphate + 2 Oxidizedferredoxin in the cytosol. (E)-4-hydroxy-3-methylbut-2-en-1-yl-diphosphate:oxidized ferredoxinoxidoreductase (hydrating) (EC 1.17.7.1), no gene assigned.
- 1-Hydroxy-2-methyl-2-butenyl 4-diphosphate + NADH + H+ → H2O + NAD + DMAPP in the cytosol. 1-hydroxy-2-methyl-2-(E)-butenyl 4-diphosphate reductase (dmpp) (EC 1.17.1.2), encoded by ERH19535.1.
- Isopentenyldiphosphate ⇌ DMAPP in the cytosol. Isopentenyl-diphosphate delta3-delta2-isomerase (EC 5.3.3.2), encoded by ERH17431.1.
- Isopentenyldiphosphate + DMAPP → PPi + H+ + Geranyldiphosphate in the cytosol. Dimethylallyl-diphosphate:isopentenyl-diphosphate (EC 2.5.1.1), no gene assigned.
- Geranyldiphosphate + 7 Isopentenyldiphosphate → 7 PPi + 7 H+ + Solanesyl diphosphate in the cytosol. geranyl-diphosphate:isopentenyl-diphosphate transtransferase (adding 7 isopentenyl units) (EC 2.5.1.84), encoded by ERH15208.1.
- Isopentenyldiphosphate + Geranyldiphosphate → PPi + H+ + (2Z,6E)-Farnesyl diphosphate in the cytosol. Z-farnesyl diphosphate synthase (EC 2.5.1.68), encoded by ERH19530.1.
- (2Z,6E)-Farnesyl diphosphate + 7 Isopentenyldiphosphate → (2Z,6Z,10Z,14Z,18Z,22Z,26Z,30Z,34E)-Decaprenyl diphosphate + 7 PPi + 7 H+ in the cytosol. (2Z,6E)-farnesyl-diphosphate:isopentenyl-diphosphate farnesylcistransferase (adding 7 isopentenyl units) (EC 2.5.1.86), encoded by ERH16242.1.
- Isopentenyldiphosphate + Geranyldiphosphate → PPi + H+ + Farnesyldiphosphate in the cytosol. Geranyl-diphosphate:isopentenyl-diphosphate geranyltrans-transferase (EC 2.5.1.10), no gene assigned.
- Isopentenyldiphosphate + Farnesyldiphosphate → Geranylgeranyl diphosphate + PPi + H+ in the cytosol. trans,trans-Farnesyl-diphosphate:isopentenyl-diphosphate farnesyltranstransferase (EC 2.5.1.29), encoded by ERH16651.1.
- 4 Isopentenyldiphosphate + Farnesyldiphosphate → 4 PPi + 4 H+ + all-trans-Heptaprenyl diphosphate in the cytosol. (2E,6E)-farnesyl-diphosphate:isopentenyl-diphosphate farnesyltranstransferase (adding 4 isopentenyl units) (EC 2.5.1.30), no gene assigned.
- NADPH + H+ + 1-Hydroxy-2-methyl-2-butenyl 4-diphosphate → H2O + NADP + Isopentenyldiphosphate in the cytosol. isopentenyl-diphosphate:NAD(P)+ oxidoreductase (EC 1.17.1.2), encoded by ERH19535.1.
- 7 Isopentenyldiphosphate + trans,trans,cis-Geranylgeranyl diphosphate → 7 PPi + 7 H+ + Bactoprenyl diphosphate in the cytosol. (2E,6E)-farnesyl-diphosphate:isopentenyl-diphosphate cistransferase (adding 8 isopentenyl units) (EC 2.5.1.31), no gene assigned.

Subsystem: Terpenoid backbone biosynthesis